GCF_001422545 (apachecolab/GEM-Generation-Pipeline): Fatty acid synthesis
Organism: an organism or community that the file does not name
4 reactions and 6 genes.
The model file names no subsystems; reactions are grouped by the subsystem or pathway that their identifiers have in BiGG, VMH, KEGG or MetaCyc, so a group may be only a fragment of its pathway.

1. Fatty acid biosynthesis (n-C14:1) (FASC141ACP)
   Dodecanoyl-ACP (n-C12:0ACP) + 2 H+ + Malonyl-[acyl-carrier protein] + NADPH → Acyl carrier protein + CO2 + H2O + NADP+ + Cis-tetradec-7-enoyl-[acyl-carrier protein] (n-C14:1)  (cytosol)
   Genes: WP_056848168.1 or (WP_056848168.1 and WP_056850186.1)

2. B-ketoacyl synthetase (octadecanoate) (KAS13), EC 2.3.1.41
   Acetyl-CoA + 23 H+ + 8 Malonyl CoA + 16 NADPH → 8 CO2 + 9 CoA + 7 H2O + 16 NADP+ + Octadecanoate (n-C18:0)  (cytosol)
   Genes: (WP_056848296.1 and WP_056848729.1 and WP_056850723.1) or (WP_056848296.1 and WP_056848729.1 and WP_056850723.1 and WP_200926436.1)

3. B-ketoacyl synthetase (n-C18:1) (KAS17)
   Acetyl-CoA + 22 H+ + 8 Malonyl CoA + 15 NADPH → 8 CO2 + 9 CoA + 7 H2O + 15 NADP+ + Octadecenoate (n-C18:1)  (cytosol)
   Genes: (WP_056848296.1 and WP_056848729.1 and WP_056850723.1) or (WP_056848296.1 and WP_056848729.1 and WP_056850723.1 and WP_200926436.1)

4. B-ketoacyl synthetase (n-C16:1) (KAS7)
   Acetyl-CoA + 19 H+ + 7 Malonyl CoA + 13 NADPH → 7 CO2 + 8 CoA + 6 H2O + Hexadecenoate (n-C16:1) + 13 NADP+  (cytosol)
   Genes: (WP_056848296.1 and WP_056848729.1 and WP_056850723.1) or (WP_056848296.1 and WP_056848729.1 and WP_056850723.1 and WP_200926436.1)